One subsystem of filtered-Reactions.tbl (DriesClose/Validation-PaRMMoSaHN), a genome-scale metabolic model of an organism or community that the file does not name: 56 reactions and 8 genes.

reaction | equation | compartment | EC | gene rule | PMID
Butanoate:CoA ligase (AMP-forming) | ATP + CoA + Butyrate → PPi + H+ + AMP + Butyryl-CoA | cytosol | 6.2.1.3 | - | -
Palmitate:CoA ligase (AMP-forming) | ATP + CoA + Palmitate → PPi + H+ + AMP + Palmitoyl-CoA | cytosol | 6.2.1.3 | - | -
FACOAL140(ISO) | ATP + CoA + fa1 → PPi + AMP + fa1coa | cytosol | 6.2.1.3 | - | -
FACOAL150(anteiso) | ATP + CoA + fa4 → PPi + AMP + fa4coa | cytosol | 6.2.1.3 | - | -
FACOAL150(ISO) | ATP + CoA + fa3 → PPi + AMP + fa3coa | cytosol | 6.2.1.3 | - | -
FACOAL160(ISO) | ATP + CoA + fa6 → PPi + AMP + fa6coa | cytosol | 6.2.1.3 | - | -
FACOAL170(anteiso) | ATP + CoA + fa12 → PPi + AMP + fa12coa | cytosol | 6.2.1.3 | - | -
FACOAL170(ISO) | ATP + CoA + fa11 → PPi + AMP + fa11coa | cytosol | 6.2.1.3 | - | -
Tetradecanoyl-[acyl-carrier protein]:malonyl-[acyl-carrier-protein] C-acyltransferase (decarboxylating) | H+ + Myristoyl-ACP + Malonyl-acyl-carrierprotein- → CO2 + 3-oxohexadecanoyl-acp + ACP | cytosol | 2.3.1.179, 2.3.1.41 | EGBHEG_11405 or EGBHEG_18875 or EGBHEG_18885 or EGBHEG_18895 or EGBHEG_25505 or EGBHEG_25510 or EGBHEG_25580 | -
butyryl-[acyl-carrier protein]:malonyl-[acyl-carrier-protein] C-acyltransferase (decarboxylating) | H+ + Butyryl-ACP + Malonyl-acyl-carrierprotein- → CO2 + 3-Oxohexanoyl-[acp] + ACP | cytosol | 2.3.1.179, 2.3.1.41 | EGBHEG_11405 or EGBHEG_18875 or EGBHEG_18885 or EGBHEG_18895 or EGBHEG_25505 or EGBHEG_25510 or EGBHEG_25580 | -
Decanoyl-[acyl-carrier protein]:malonyl-[acyl-carrier-protein] C-acyltransferase (decarboxylating) | H+ + Decanoyl-ACP + Malonyl-acyl-carrierprotein- → CO2 + 3-oxododecanoyl-acp + ACP | cytosol | 2.3.1.179, 2.3.1.41 | EGBHEG_11405 or EGBHEG_18875 or EGBHEG_18885 or EGBHEG_18895 or EGBHEG_25505 or EGBHEG_25510 or EGBHEG_25580 | -
Octanoyl-[acyl-carrier protein]:malonyl-CoA C-acyltransferase(decarboxylating, oxoacyl- and enoyl-reducing and thioester-hydrolysing) | H+ + NADPH + (2E)-Octenoyl-[acp] → NADP + Octanoyl-ACP | cytosol | 2.3.1.86, 2.3.1.85 | EGBHEG_18880 or EGBHEG_18885 | -
Octanoyl-[acyl-carrier protein]:malonyl-[acyl-carrier-protein] C-acyltransferase (decarboxylating) | H+ + Octanoyl-ACP + Malonyl-acyl-carrierprotein- → CO2 + 3-oxodecanoyl-acp + ACP | cytosol | 2.3.1.179, 2.3.1.41 | EGBHEG_11405 or EGBHEG_18875 or EGBHEG_18885 or EGBHEG_18895 or EGBHEG_25505 or EGBHEG_25510 or EGBHEG_25580 | -
Dodecanoyl-[acyl-carrier protein]: malonyl-CoA C-acyltransferase(decarboxylating, oxoacyl- and enoyl-reducing and thioester-hydrolysing) | H+ + NADPH + (2E)-Dodecenoyl-[acp] → NADP + Dodecanoyl-ACP | cytosol | 2.3.1.86, 2.3.1.85 | EGBHEG_18880 or EGBHEG_18885 | -
dodecanoyl-[acyl-carrier-protein]:malonyl-[acyl-carrier-protein] C-acyltransferase (decarboxylating) | H+ + Dodecanoyl-ACP + Malonyl-acyl-carrierprotein- → CO2 + 3-oxotetradecanoyl-acp + ACP | cytosol | 2.3.1.179, 2.3.1.41 | EGBHEG_11405 or EGBHEG_18875 or EGBHEG_18885 or EGBHEG_18895 or EGBHEG_25505 or EGBHEG_25510 or EGBHEG_25580 | -
Hexanoyl-[acyl-carrier protein]:oxoacyl- and enoyl-reducing and thioester-hydrolysing) | H+ + NADPH + (2E)-Hexenoyl-[acp] → NADP + Hexanoyl-ACP | cytosol | 2.3.1.86, 2.3.1.85 | EGBHEG_18880 or EGBHEG_18885 | -
hexanoyl-[acyl-carrier protein]:malonyl-[acyl-carrier-protein] C-acyltransferase (decarboxylating) | H+ + Hexanoyl-ACP + Malonyl-acyl-carrierprotein- → CO2 + 3-oxooctanoyl-acp + ACP | cytosol | 2.3.1.179, 2.3.1.41 | EGBHEG_11405 or EGBHEG_18875 or EGBHEG_18885 or EGBHEG_18895 or EGBHEG_25505 or EGBHEG_25510 or EGBHEG_25580 | -
acyl-coenzyme A ligase | ATP + CoA + Myristic acid → PPi + H+ + AMP + Myristoyl-CoA | cytosol | 6.2.1.3 | - | -
Acyl-[acyl-carrier protein]:NADP+ oxidoreductase (A-specific) | H+ + NADPH + trans-2,3-Dehydroacyl-[acyl-carrier protein] → NADP + Acyl-[acyl-carrier protein] | cytosol | 1.3.1.10, 1.3.1.104, 1.3.1.39 | EGBHEG_18880 | -
3-oxoacyl-[acyl-carrier-protein] synthase (n-C12:1) | H+ + Malonyl-acyl-carrierprotein- + cis-dec-3-enoyl-[acyl-carrier protein] → CO2 + ACP + 3-oxo-cis-dodec-5-enoyl-[acyl-carrier protein] | cytosol | 2.3.1.179, 2.3.1.41 | EGBHEG_11405 or EGBHEG_18895 or EGBHEG_25505 or EGBHEG_25510 | -
3-oxoacyl-[acyl-carrier-protein] synthase (n-C14:1) | H+ + Malonyl-acyl-carrierprotein- + cis-dodec-5-enoyl-[acyl-carrier protein] → CO2 + ACP + 3-oxo-cis-myristol-7-eoyl-[acyl-carrier protein] | cytosol | 2.3.1.179, 2.3.1.41 | EGBHEG_11405 or EGBHEG_18895 or EGBHEG_25505 or EGBHEG_25510 | -
3-oxoacyl-[acyl-carrier-protein] synthase (n-C16:1) | H+ + Malonyl-acyl-carrierprotein- + Tetradecenoyl-ACP → CO2 + ACP + 3-oxo-cis-palm-9-eoyl-[acyl-carrier protein] | cytosol | 2.3.1.179, 2.3.1.41 | EGBHEG_11405 or EGBHEG_18895 or EGBHEG_25505 or EGBHEG_25510 | -
3-oxoacyl-[acyl-carrier-protein] synthase (n-C18:1) | H+ + Malonyl-acyl-carrierprotein- + Hexadecenoyl-ACP → CO2 + ACP + 3-oxo-cis-vacc-11-enoyl-[acyl-carrier protein] | cytosol | 2.3.1.179, 2.3.1.41 | EGBHEG_11405 or EGBHEG_18895 or EGBHEG_25505 or EGBHEG_25510 | -
trans hexadecenoyl-[acp] reductase (NADPH, B-specific) | H+ + NADPH + (2E)-Hexadecenoyl-[acp] ⇌ NADP + Palmitoyl-ACP | cytosol | 1.3.1.10, 1.3.1.104, 1.3.1.39 | EGBHEG_18880 | -
3-oxoacyl-[acyl-carrier-protein] synthase (n-C18:0) | H+ + Malonyl-acyl-carrierprotein- + Palmitoyl-ACP → CO2 + ACP + 3-Oxooctadecanoyl-[acyl-carrier protein] | cytosol | 2.3.1.179, 2.3.1.41 | EGBHEG_11405 or EGBHEG_18895 or EGBHEG_25505 or EGBHEG_25510 | -
fatty-acid-CoA ligase (decanoate transport via vectoral Co-A coupling) | ATP [cytosol] + CoA [cytosol] + H+ [extracellular space] + Decanoate [extracellular space] → PPi [cytosol] + 2 H+ [cytosol] + AMP [cytosol] + Decanoyl-CoA [cytosol] | several | 6.2.1.3 | - | -
fatty-acid-CoA ligase (dodecanoate transport via vectoral Co-A coupling) | ATP [cytosol] + CoA [cytosol] + H+ [extracellular space] + ddca [extracellular space] → PPi [cytosol] + 2 H+ [cytosol] + AMP [cytosol] + Lauroyl-CoA [cytosol] | several | 6.2.1.3 | - | -
fatty-acid-CoA ligase (tetradecanoate transport via vectoral Co-A coupling) | ATP [cytosol] + CoA [cytosol] + H+ [extracellular space] + Myristic acid [extracellular space] → PPi [cytosol] + 2 H+ [cytosol] + AMP [cytosol] + Myristoyl-CoA [cytosol] | several | 6.2.1.3 | - | -
fatty-acid-CoA ligase (tetradecenoate transport via vectoral Co-A coupling) | ATP [cytosol] + CoA [cytosol] + H+ [extracellular space] + tetradecenoate [extracellular space] → PPi [cytosol] + H+ [cytosol] + AMP [cytosol] + Tetradecenoyl-CoA [cytosol] | several | 6.2.1.3 | - | -
fatty-acid-CoA ligase (hexadecanoate transport via vectoral Co-A coupling) | ATP [cytosol] + CoA [cytosol] + H+ [extracellular space] + Palmitate [extracellular space] → PPi [cytosol] + 2 H+ [cytosol] + AMP [cytosol] + Palmitoyl-CoA [cytosol] | several | 6.2.1.3 | - | -
fatty-acid-CoA ligase (hexadecenoate transport via vectoral Co-A coupling) | ATP [cytosol] + CoA [cytosol] + H+ [extracellular space] + hexadecenoate [extracellular space] → PPi [cytosol] + H+ [cytosol] + AMP [cytosol] + Hexadecenoyl-CoA [cytosol] | several | 6.2.1.3 | - | -
fatty-acid-CoA ligase (octadecanoate transport via vectoral Co-A coupling) | ATP [cytosol] + CoA [cytosol] + H+ [extracellular space] + ocdca [extracellular space] → PPi [cytosol] + 2 H+ [cytosol] + AMP [cytosol] + strcoa [cytosol] | several | 6.2.1.3 | - | -
fatty-acid-CoA ligase (octadecenoate transport via vectoral Co-A coupling) | ATP [cytosol] + CoA [cytosol] + H+ [extracellular space] + octadecenoate [extracellular space] → PPi [cytosol] + H+ [cytosol] + AMP [cytosol] + Octadecenoyl-CoA [cytosol] | several | 6.2.1.3 | - | -
fatty-acid-CoA ligase (hexanoate transport via vectoral Co-A coupling) | ATP [cytosol] + CoA [cytosol] + H+ [extracellular space] + Hexanoate [extracellular space] → PPi [cytosol] + 2 H+ [cytosol] + AMP [cytosol] + Hexanoyl-CoA [cytosol] | several | 6.2.1.3 | - | -
fatty-acid-CoA ligase (octanoate transport via vectoral Co-A coupling) | ATP [cytosol] + CoA [cytosol] + H+ [extracellular space] + octanoate [extracellular space] → PPi [cytosol] + 2 H+ [cytosol] + AMP [cytosol] + Octanoyl-CoA [cytosol] | several | 6.2.1.3 | - | -
octanoyl-CoA ligase | ATP + CoA + octanoate → PPi + H+ + AMP + Octanoyl-CoA | cytosol | 6.2.1.3 | - | -
fatty-acid--CoA ligase (octadecynoate) | ATP + CoA + octadecynoate → PPi + AMP + Octadecynoyl-CoA | cytosol | 6.2.1.3 | - | -
acyl-coenzyme A ligase | ATP + CoA + ocdca → PPi + H+ + AMP + strcoa | cytosol | 6.2.1.3 | - | -
acyl-coenzyme A ligase | ATP + CoA + ddca → PPi + H+ + AMP + Lauroyl-CoA | cytosol | 6.2.1.3 | - | -
fatty-acid--CoA ligase (decanoate), peroxisomal | ATP + CoA + Decanoate → PPi + H+ + AMP + Decanoyl-CoA | cytosol | 6.2.1.3 | - | -
fatty-acid--CoA ligase (Iso-C16:1) | ATP + CoA + Fatty acid (Iso-C16:1) ⇌ PPi + H+ + AMP + Iso-C16:1 CoA | cytosol | 6.2.1.3 | - | -
fatty-acid--CoA ligase (anteiso-C17:1) | ATP + CoA + Fatty acid (Anteiso-C17:1) ⇌ PPi + H+ + AMP + Anteiso-C17:1 CoA | cytosol | 6.2.1.3 | - | -
fatty-acid--CoA ligase (Iso-C17:1) | ATP + CoA + Fatty acid (Iso-C17:1) ⇌ PPi + H+ + AMP + Iso-C17:1 CoA | cytosol | 6.2.1.3 | - | -
fatty-acid--CoA ligase (Iso-C14:0) | ATP + CoA + fa1 → PPi + AMP + Iso-C14:0 CoA | cytosol | 6.2.1.3 | - | -
fatty-acid--CoA ligase (anteiso-C15:0) | ATP + CoA + fa4 → PPi + AMP + Anteiso-C15:0 CoA | cytosol | 6.2.1.3 | - | -
fatty-acid--CoA ligase (Iso-C15:0) | ATP + CoA + fa3 → PPi + AMP + Iso-C15:0 CoA | cytosol | 6.2.1.3 | - | -
fatty-acid--CoA ligase (Iso-C16:0) | ATP + CoA + fa6 → PPi + AMP + Iso-C16:0 CoA | cytosol | 6.2.1.3 | - | -
fatty-acid--CoA ligase (Iso-C17:0) | ATP + CoA + fa11 → PPi + AMP + Iso-C17:0 CoA | cytosol | 6.2.1.3 | - | -
acyl coa transferase (c18:1(c9)) | ATP + CoA + Oleate → PPi + H+ + AMP + cis-octadec-9-enoyl-coa | cytosol | 6.2.1.3 | - | -
b-ketoacyl synthetase (Iso-C14:0) | 12 H+ + 8 NADPH + 4 Malonyl-acyl-carrierprotein- + Iso-C6:0 ACP → 4 H2O + 4 CO2 + 8 NADP + 4 ACP + Iso-C14:0 ACP | cytosol | 2.3.1.179, 2.3.1.41 | EGBHEG_11405 or EGBHEG_18895 or EGBHEG_25505 or EGBHEG_25510 | -
b-ketoacyl synthetase (Iso-C15:0) | 12 H+ + 8 NADPH + 4 Malonyl-acyl-carrierprotein- + Iso-C7:0 ACP → 4 H2O + 4 CO2 + 8 NADP + 4 ACP + iso-C15:0 ACP | cytosol | 2.3.1.179, 2.3.1.41 | EGBHEG_11405 or EGBHEG_18895 or EGBHEG_25505 or EGBHEG_25510 | -
b-ketoacyl synthetase (C15:0) | 15 H+ + 10 NADPH + 5 Malonyl-acyl-carrierprotein- + Fatty Acid (n-C5:0 ACP) → 5 H2O + 5 CO2 + 10 NADP + 5 ACP + pentadecanoyl-ACP (n-C15:0ACP) | cytosol | 2.3.1.179, 2.3.1.41 | EGBHEG_11405 or EGBHEG_18895 or EGBHEG_25505 or EGBHEG_25510 | -
b-ketoacyl synthetase (Iso-C16:0) | 15 H+ + 10 NADPH + 5 Malonyl-acyl-carrierprotein- + Iso-C6:0 ACP → 5 H2O + 5 CO2 + 10 NADP + 5 ACP + Iso-C16:0 ACP | cytosol | 2.3.1.179, 2.3.1.41 | EGBHEG_11405 or EGBHEG_18895 or EGBHEG_25505 or EGBHEG_25510 | -
b-ketoacyl synthetase (C17:0) | 18 H+ + 12 NADPH + 6 Malonyl-acyl-carrierprotein- + Fatty Acid (n-C5:0 ACP) → 6 H2O + 6 CO2 + 12 NADP + 6 ACP + heptadecanoyl-ACP (n-C17:0ACP) | cytosol | 2.3.1.179, 2.3.1.41 | EGBHEG_11405 or EGBHEG_18895 or EGBHEG_25505 or EGBHEG_25510 | -
MALONYL-ACPDECARBOX-RXN | H+ + Malonyl-acyl-carrierprotein- → CO2 + Acetyl-ACP | cytosol | 2.3.1.179, 2.3.1.41 | EGBHEG_11405 or EGBHEG_18895 or EGBHEG_25505 or EGBHEG_25510 | -
Acyl-[acyl-carrier-protein]:malonyl-[acyl-carrier-protein] C-acyltransferase (decarboxylating) | H+ + Malonyl-acyl-carrierprotein- + Acetyl-ACP → CO2 + Acetoacetyl-ACP + ACP | cytosol | 2.3.1.179, 2.3.1.41 | EGBHEG_11405 or EGBHEG_18875 or EGBHEG_18885 or EGBHEG_18895 or EGBHEG_25505 or EGBHEG_25510 or EGBHEG_25580 | -

Subsystem: PWY-8279